ecoli_k12 (kshitijtandon/fisabio-gapseq-workshop): coenzyme A biosynthesis I (prokaryotic)
Organism: an organism or community that the file does not name
5 reactions and 3 genes.

1. (R)-4'-Phosphopantothenate:L-cysteine ligase, EC 6.3.2.5
   CTP + L-Cysteine + 4-phosphopantothenate => PPi + 2 H+ + CMP + (R)-4'-Phosphopantothenoyl-L-cysteine  (cytosol)
   Genes: NP_418096.4

2. N-[(R)-4'-Phosphopantothenoyl]-L-cysteine carboxy-lyase, EC 4.1.1.36
   H+ + (R)-4'-Phosphopantothenoyl-L-cysteine => CO2 + Phosphopantetheine  (cytosol)
   Genes: NP_418096.4

3. ATP:pantetheine-4'-phosphate adenylyltransferase, EC 2.7.7.3
   ATP + Phosphopantetheine <=> PPi + Dephospho-CoA  (cytosol)
   Genes: NP_418091.1

4. ATP:dephospho-CoA 3'-phosphotransferase, EC 2.7.1.24
   ATP + Dephospho-CoA => H+ + ADP + CoA  (cytosol)
   Genes: NP_414645.1

5. (R)-4'-Phosphopantothenate:L-cysteine ligase, EC 6.3.2.5
   ATP + L-Cysteine + 4-phosphopantothenate => PPi + 2 H+ + AMP + (R)-4'-Phosphopantothenoyl-L-cysteine  (cytosol)
   Genes: NP_418096.4

Genes: NP_414645.1, NP_418091.1, NP_418096.4